Cardiolipin Biosynthesis CL(i-13:0/22:0/22:0/24:0) (SMP0339771)

Organism: Mus musculus
Category: Metabolite Pathway / Metabolic

Description
Cardiolipin (CL) is an important component of the inner mitochondrial membrane where it constitutes about 20% of the total lipid composition. It is essential for the optimal function of numerous enzymes that are involved in mitochondrial energy metabolism (Wikipedia). Cardiolipin biosynthesis occurs mainly in the mitochondria, but there also exists an alternative synthesis route for CDP-diacylglycerol that takes place in the endoplasmic reticulum. This second route may supplement this pathway. All membrane-localized enzymes are coloured dark green in the image. First, dihydroxyacetone phosphate (or glycerone phosphate) from glycolysis is used by the cytosolic enzyme glycerol-3-phosphate dehydrogenase [NAD(+)] to synthesize sn-glycerol 3-phosphate. Second, the mitochondrial outer membrane enzyme glycerol-3-phosphate acyltransferase esterifies an acyl-group to the sn-1 position of sn-glycerol 3-phosphate to form 1-acyl-sn-glycerol 3-phosphate (lysophosphatidic acid or LPA). Third, the enzyme 1-acyl-sn-glycerol-3-phosphate acyltransferase converts LPA into phosphatidic acid (PA or 1,2-diacyl-sn-glycerol 3-phosphate) by esterifying an acyl-group to the sn-2 position of the glycerol backbone. PA is then transferred to the inner mitochondrial membrane to continue cardiolipin synthesis. Fourth, magnesium-dependent phosphatidate cytidylyltransferase catalyzes the conversion of PA into CDP-diacylglycerol. Fifth, CDP-diacylglycerol--glycerol-3-phosphate 3-phosphatidyltransferase synthesizes phosphatidylglycerophosphate (PGP). Sixth, phosphatidylglycerophosphatase and protein-tyrosine phosphatase dephosphorylates PGP to form phosphatidylglycerol (PG). Last, cardiolipin synthase catalyzes the synthesis of cardiolipin by transferring a phosphatidyl group from a second CDP-diacylglycerol to PG. It requires a divalent metal cation cofactor.

References
PMID 3027100, PMID 3755721, PMID 3015943, PMID 1721057, PMID 16682971, PMID 16141072